Drug metabolism in Streptococcus pneumoniae GA17545
Subsystem of AGORA2 Streptococcus pneumoniae GA17545, a genome-scale metabolic model of Streptococcus pneumoniae GA17545, version 2.01. It holds 5 reactions and 3 genes.

- Chloramphenicol + proton + Nicotinamide adenine dinucleotide phosphate - reduced <=> Water + Nicotinamide adenine dinucleotide phosphate + Nitrosochloramphenicol in the cytosol. Chloramphenicol Microbiota nitroreduction, encoded by 886289.3.591.peg.
- Clonazepam + 3 proton + 3 Nicotinamide adenine dinucleotide phosphate - reduced <=> 7-Aminoclonazepam + 2 Water + 3 Nicotinamide adenine dinucleotide phosphate in the cytosol. Clonazepam Microbiota nitroreduction, encoded by 886289.3.591.peg.
- Gemcitabine + Water + proton => 2,2-Difluorodeoxyuridine + Ammonium in the cytosol. Cytidine Deaminase (Gemcitabine), encoded by 886289.3.806.peg.
- Water + Lactulose => D-Fructose + D-Galactose in the extracellular space. B-Galactosidase (Lactulose), Extracellular, encoded by 886289.3.618_8.peg.
- 3 proton + 3 Nicotinamide adenine dinucleotide phosphate - reduced + Nitrazepam, Benzalin, Neozepam <=> 7-Amino Nitrozepam + 2 Water + 3 Nicotinamide adenine dinucleotide phosphate in the cytosol. Nitrazepam Microbiota nitroreduction, encoded by 886289.3.591.peg.

Genes: 886289.3.591.peg, 886289.3.806.peg, 886289.3.618_8.peg